359787.11 (emmamglass/PATHGENN): Peptidoglycan biosynthesis
Organism: Staphylococcus aureus subsp. aureus JH1
9 reactions and 10 genes.
The model file names no subsystems; reactions are grouped by the subsystem or pathway that their identifiers have in BiGG, VMH, KEGG or MetaCyc, so a group may be only a fragment of its pathway.
Identifiers like sau:SA0876 are KEGG genes, often of other species, which seem to stand in for this genome's matching genes.

1. Udp-N-Acetylmuramoyl-L-Alanyl-D-Glutamate:L-Lysine Gamma-Ligase (Adp-Forming), EC 6.3.2.7
   L-Lysine + UDP-N-acetylmuramoyl-L-alanyl-D-glutamate + ATP => UDP-N-acetylmuramoyl-L-alanyl-D-glutamyl-L-lysine + ADP + Phosphate + H+  (cytosol)
   Genes: sau:SA0876

2. Udp-N-Acetylmuramoyl-L-Alanyl-D-Glutamyl-L-Lysine:Alanyl-D-Alanine Ligase (Adp-Forming), EC 6.3.2.10
   ATP + Ala-Ala + UDP-N-acetylmuramoyl-L-alanyl-D-glutamyl-L-lysine <=> UDP-N-acetylmuramoyl-L-alanyl-D-glutamyl-L-lysyl-D-alanyl-D-alanine + ADP + Phosphate + H+  (cytosol)
   Genes: halk:CUU95_12670 or sau:SA1886 or hmo:HM1_1592 or slac:SKTS_14590

3. Undecaprenyl-diphosphate phosphohydrolase, EC 3.6.1.27
   Bactoprenyl diphosphate + H2O => Phosphate + 2 H+ + Undecaprenylphosphate  (cytosol)
   Genes: sau:SA0638 or sau:SA1250 or marr:BKP56_04520

4. Udpmurac(Oyl-L-Ala-D-Gamma-Glu-L-Lys-D-Ala-D-Ala):Undecaprenyl-Phosphate Phospho-N-Acetylmuramoyl-Pentapeptide-Transferase, EC 2.7.8.13
   UDPMurAc(oyl-L-Ala-D-gamma-Glu-L-Lys-D-Ala-D-Ala) + Undecaprenylphosphate <=> MurAc(oyl-L-Ala-D-gamma-Glu-L-Lys-D-Ala-D-Ala)-diphospho- undecaprenol + UMP  (cytosol)
   Genes: sau:SA1025

5. Udp-N-Acetylmuramoyl-L-Alanyl-Gamma-D-Glutamyl-Meso-2,6-Diaminopimeloyl-D-Alanyl-D-Alanine:Undecaprenyl-Phosphate Phospho-N-Acetylmuramoyl-Pentapeptide-Transferase, EC 2.7.8.13
   Undecaprenylphosphate + UDP-N-acetylmuramoyl-L-alanyl-D-glutamyl-6-carboxy-L-lysyl-D-alanyl- D-alanine <=> UMP + Undecaprenyl-diphospho-N-acetylmuramoyl-L-alanyl-D-glutamyl-meso-2-6-diaminopimeloyl-D-alanyl-D-alanine  (cytosol)
   Genes: sau:SA1025

6. Udp-N-Acetyl-D-Glucosamine:Undecaprenyl-Diphospho-N-Acetylmuramoyl-L-Alanyl-Gamma-D-Glutamyl-Meso-2,6-Diaminopimeloyl-D-Alanyl-D-Alanine 4-Beta-N-Acetylglucosaminlytransferase, EC 2.4.1.227
   Undecaprenyl-diphospho-N-acetylmuramoyl-L-alanyl-D-glutamyl-meso-2-6-diaminopimeloyl-D-alanyl-D-alanine + UDP-N-acetylglucosamine <=> Undecaprenyl-diphospho-N-acetylmuramoyl--N-acetylglucosamine-L-ala-D-glu-meso-2-6-diaminopimeloyl-D-ala-D-ala + UDP  (cytosol)
   Genes: sau:SA1251

7. Udp-N-Acetyl-D-Glucosamine:N-Acetyl-Alpha-D-Muramyl(Oyl-L-Ala-Gamma-D-Glu-L-Lys-D-Ala-D-Ala)-Diphosphoundecaprenol 4-Beta-N-Acetylglucosaminlytransferase, EC 2.4.1.227
   MurAc(oyl-L-Ala-D-gamma-Glu-L-Lys-D-Ala-D-Ala)-diphospho- undecaprenol + UDP-N-acetylglucosamine <=> Undecaprenyl-diphospho-N-acetylmuramoyl-(N-acetylglucosamine)-L-alanyl-gamma-D-glutamyl-L-lysyl-D-alanyl-D-alanine + UDP  (cytosol)
   Genes: sau:SA1251

8. UDP-N-acetylmuramoyl-L-alanyl-D-glutamate:L-lysine ligase, EC 6.3.2.7
   ATP + L-Lysine + UDP-N-acetylmuramoyl-L-alanyl-D-glutamate => UDP-N-acetylmuramoyl-L-alanyl-gamma-D-glutamyl-L-lysine + ADP + Phosphate + H+  (cytosol)

9. UDP-N-acetylmuramoyl-L-alanyl-D-glutamyl-L-lysine:alanyl-D-alanine, EC 6.3.2.10
   UDP-N-acetylmuramoyl-L-alanyl-gamma-D-glutamyl-L-lysine + ATP + Ala-Ala => UDPMurAc(oyl-L-Ala-D-gamma-Glu-L-Lys-D-Ala-D-Ala) + ADP + Phosphate + H+  (cytosol)

Genes: sau:SA0876, halk:CUU95_12670, sau:SA1886, hmo:HM1_1592, slac:SKTS_14590, sau:SA0638, sau:SA1250, marr:BKP56_04520, sau:SA1251, sau:SA1025